Drug metabolism in Bacteroides fragilis 638R
Subsystem of Model Exported from COBRA Toolbox (Lishijiagg/GEMs-butyrate), a genome-scale metabolic model of Bacteroides fragilis 638R. It holds 182 reactions and 4 genes.

1. 1-hydroxy S-ibuprofen beta-glucuronidase  extracellular, periplasmatic (1HIBUP_S_GLCAASEepp)
   1-hydroxy S-ibuprofen-glucuronide + H2O -> 1-hydroxy S-ibuprofen + D-glucuronate + H+  (periplasm)

2. 1-OH-midazolam-glucuronide beta-glucuronidase  extracellular, periplasmatic (1HMDGLUC_GLCAASEepp)
   1-OH-midazolam-glucuronide + H2O -> 1-OH-midazolam + D-glucuronate  (periplasm)

3. 2-hydroxy-atorvastatin-acyl-glucuronide beta-glucuronidase  extracellular, periplasmatic (2HATVACIDGLUC_GLCAASEepp)
   2-hydroxy-atorvastatin-acyl-glucuronide + H2O -> 2-hydroxy-atorvastatin-acid / ortho-hydroxy-atorvastatin acid + D-glucuronate + H+  (periplasm)

4. 2-hydroxy-atorvastatin-lactone-glucuronide beta-glucuronidase  extracellular, periplasmatic (2HATVLACGLUC_GLCAASEepp)
   2-hydroxy-atorvastatin-lactone-glucuronide + H2O -> 2-hydroxy-atorvastatin-lactone / ortho-hydroxy-atorvastatin lactone + D-glucuronate  (periplasm)

5. 2-hydroxy-S-ibuprofen beta-glucuronidase  extracellular, periplasmatic (2HIBUP_S_GLCAASEepp)
   2-hydroxy S-ibuprofen-glucuronide + H2O -> 2-hydroxy-S-ibuprofen + D-glucuronate + H+  (periplasm)

6. 2-Hydroxy Carbamazepine Glucuronide beta-glucuronidase  extracellular, periplasmatic (2OH_CBZ_GLC_GLCAASEepp)
   2-Hydroxy Carbamazepine Glucuronide + H2O -> 2-Hydroxycarbamazepine + D-glucuronate  (periplasm)

7. 2-Hydroxymetronidazole Glucuronide beta-glucuronidase  extracellular, periplasmatic (2OH_MTZ_GLC_GLCAASEepp)
   2-Hydroxymetronidazole Glucuronide + H2O -> 2-Hydroxymetronidazole + D-glucuronate  (periplasm)

8. 3-hydroxy S-ibuprofen beta-glucuronidase  extracellular, periplasmatic (3HIBUP_S_GLCAASEepp)
   3-hydroxy S-ibuprofen-glucuronide + H2O -> 3-hydroxy S-ibuprofen + D-glucuronate + H+  (periplasm)

9. 3-Hydroxy Carbamazepine Glucuronide beta-glucuronidase  extracellular, periplasmatic (3OH_CBZ_GLC_GLCAASEepp)
   3-Hydroxy Carbamazepine Glucuronide + H2O -> 3-Hydroxycarbamazepine + D-glucuronate  (periplasm)

10. 3-Hydroxydesloratadine Glucuronide beta-glucuronidase  extracellular, periplasmatic (3OH_DLOR_GLC_GLCAASEepp)
   3-Hydroxydesloratadine Glucuronide + H2O -> 3-Hydroxydesloratadine + D-glucuronate  (periplasm)

11. 3-Hydroxy N-Desethylamiodarone Glucuronide (3-Hydroxy_MDEA_Glc) (M15) beta-glucuronidase  extracellular, periplasmatic (3OH_MDEA_GLC_GLCAASEepp)
   3-Hydroxy N-Desethylamiodarone Glucuronide (3-Hydroxy_MDEA_Glc) (M15) + H2O -> 3-Hydroxy N-Desethylamiodarone (3-Hydroxy_MDEA) (M8) + D-glucuronate  (periplasm)

12. 3-Hydroxymorphinan O-Glucuronide beta-glucuronidase  extracellular, periplasmatic (3OH_MXN_GLC_GLCAASEepp)
   3-Hydroxymorphinan O-Glucuronide + H2O -> 3-Hydroxymorphinan + D-glucuronate  (periplasm)

13. 4-Dehydroxytempol 1-O-Glucuronide beta-glucuronidase  extracellular, periplasmatic (4DH_TPNO_1GLC_GLCAASEepp)
   4-Dehydroxytempol 1-O-Glucuronide + H2O -> 4-Dehydroxytempol + D-glucuronate + H+  (periplasm)

14. 4-OH-midazolam-glucuronide beta-glucuronidase  extracellular, periplasmatic (4HMDGLUC_GLCAASEepp)
   4-OH-midazolam-glucuronide + H2O -> 4-OH-midazolam + D-glucuronate  (periplasm)

15. 4-Hydroxydiclofenac Glucuronide beta-glucuronidase  extracellular, periplasmatic (4OH_DCF_GLC_GLCAASEepp)
   4-Hydroxydiclofenac Glucuronide + H2O -> 4-Hydroxydiclofenac + D-glucuronate + H+  (periplasm)

16. 4-Hydroxybenzyl Ketoprofen Glucuronide beta-glucuronidase  extracellular, periplasmatic (4OH_KP_GLC_GLCAASEepp)
   4-Hydroxybenzyl Ketoprofen Glucuronide + H2O -> 4-Hydroxybenzyl Ketoprofen + D-glucuronate + H+  (periplasm)

17. 4-Hydroxy Levamisole Glucuronide beta-glucuronidase  extracellular, periplasmatic (4OH_LEVOLE_GLC_GLCAASEepp)
   4-Hydroxy Levamisole Glucuronide + H2O -> 4-Hydroxy Levamisole (M1) + D-glucuronate  (periplasm)

18. 4-Hydroxymethamphetamine Glucuronide beta-glucuronidase  extracellular, periplasmatic (4OH_METH_GLC_GLCAASEepp)
   4-Hydroxymethamphetamine Glucuronide + H2O -> 4-Hydroxymethamphetamine + D-glucuronate + H+  (periplasm)

19. 4-Hydroxypropranolol Glucuronide beta-glucuronidase  extracellular, periplasmatic (4OH_PROPL_GLC_GLCAASEepp)
   4-Hydroxypropranolol Glucuronide + H2O -> 4-Hydroxypropanolol + D-glucuronate  (periplasm)

20. 4-Hydroxy Triazolam Glucuronide beta-glucuronidase  extracellular, periplasmatic (4OH_TRZ_GLC_GLCAASEepp)
   4-Hydroxy Triazolam Glucuronide + H2O -> 4-Hydroxytriazolam + D-glucuronate  (periplasm)

21. 4-Hydroxyvoriconazole Glucuronide beta-glucuronidase  extracellular, periplasmatic (4OH_VCZ_GLC_GLCAASEepp)
   4-Hydroxyvoriconazole Glucuronide + H2O -> 4-Hydroxyvoriconazole + D-glucuronate + H+  (periplasm)

22. 5-hydroxy-fluvastatin-glucuronide beta-glucuronidase  extracellular, periplasmatic (5OHFVSGLU_GLCAASEepp)
   5-hydroxy-fluvastatin-glucuronide + H2O -> 5-hydroxy-fluvastatin + D-glucuronate  (periplasm)

23. 5-Hydroxy-Sulfapyridine-O-Glucuronide beta-glucuronidase  extracellular, periplasmatic (5OH_SULFP_GLC_GLCAASEepp)
   5-Hydroxy-Sulfapyridine-O-Glucuronide + H2O -> 5-Hydroxy-Sulfapyridine + D-glucuronate + H+  (periplasm)

24. 6-beta-OH-gliclazide-glucuronide beta-glucuronidase  extracellular, periplasmatic (6BHGLZGLC_GLCAASEepp)
   6-beta-OH-gliclazide-glucuronide + H2O -> 6-beta-OH-gliclazide + D-glucuronate  (periplasm)

25. 6-hydroxy-fluvastatin-glucuronide beta-glucuronidase  extracellular, periplasmatic (6OHFVSGLU_GLCAASEepp)
   6-hydroxy-fluvastatin-glucuronide + H2O -> 6-hydroxy-fluvastatin + D-glucuronate  (periplasm)

26. 7-beta-OH-gliclazide beta-glucuronidase  extracellular, periplasmatic (7BHGLZ_GLCAASEepp)
   7-beta-OH-gliclazide-glucuronide + H2O -> 7-beta-OH-gliclazide + D-glucuronate  (periplasm)

27. 7-hydroxy-Efavirenz Glucuronide beta-glucuronidase  extracellular, periplasmatic (7OH_EFV_GLC_GLCAASEepp)
   7-hydroxy-Efavirenz Glucuronide + H2O -> 7-hydroxy-Efavirenz + D-glucuronate + H+  (periplasm)

28. 8 14-Dihydroxyefavirenz Glucuronide beta-glucuronidase  extracellular, periplasmatic (814DIOH_EFV_GLC_GLCAASEepp)
   8,14-Dihydroxyefavirenz Glucuronide + H2O -> 8,14-Dihydroxyefavirenz + D-glucuronate + H+  (periplasm)

29. 8-hydroxy-Efavirenz Glucuronide beta-glucuronidase  extracellular, periplasmatic (8OH_EFV_GLC_GLCAASEepp)
   8-hydroxy-Efavirenz Glucuronide + H2O -> 8-hydroxy-Efavirenz + D-glucuronate + H+  (periplasm)

30. Acetaminophen glucuronide beta-glucuronidase  extracellular, periplasmatic (ACMPGLU_GLCAASEepp)
   Acetaminophen glucuronide + H2O -> acetaminophen/ paracetamol + D-glucuronate  (periplasm)

31. Acetaminophen Glucuronide beta-glucuronidase  extracellular, periplasmatic (ACMP_GLC_GLCAASEepp)
   Acetaminophen Glucuronide + H2O -> acetaminophen/ paracetamol + D-glucuronate  (periplasm)

32. Acetyl 4-Aminobenzoylglycine Glucuronide beta-glucuronidase  extracellular, periplasmatic (AC_AMN_B_GLY_GLC_GLCAASEepp)
   Acetyl 4-Aminobenzoylglycine Glucuronide + H2O -> Acetyl 4-Aminobenzoylglycine + D-glucuronate  (periplasm)

33. Glycerone Phosphate Phosphohydrolase (Fostamatinib), periplasmatic (ALKP_R788epp)
   O2 [periplasm] + R788 (Fostamatinib) [periplasm] -> CO2 [periplasm] + H+ [cytoplasm] + phosphate [cytoplasm] + R406 [periplasm]

34. 4-Hydroxyalprazolam Glucuronide beta-glucuronidase  extracellular, periplasmatic (ALPZ_4OH_GLC_GLCAASEepp)
   4-Hydroxyalprazolam Glucuronide + H2O -> 4-Hydroxyalprazolam + D-glucuronate  (periplasm)

35. Alpha-Hydroxyalprazolam Glucuronide beta-glucuronidase  extracellular, periplasmatic (ALPZ_AOH_GLC_GLCAASEepp)
   Alpha-Hydroxyalprazolam Glucuronide + H2O -> Alpha-Hydroxyalprazolam + D-glucuronate  (periplasm)

36. Desmethylalfentanil Glucuronide (AM14 Glucuronide) beta-glucuronidase  extracellular, periplasmatic (AM14_GLC_GLCAASEepp)
   Desmethylalfentanil Glucuronide (AM14 Glucuronide) + H2O -> Desmethylalfentanil (AM14) + D-glucuronate + H+  (periplasm)

37. AM1c-glucuronide (cyclosporine) beta-glucuronidase  extracellular, periplasmatic (AM1CGLC_GLCAASEepp)
   AM1c-glucuronide (cyclosporine) + H2O -> AM1c (cyclosporine) + D-glucuronate  (periplasm)

38. N-(4-Hydroxyphenyl)Propanamide Glucuronide (AM5 Glucuronide) beta-glucuronidase  extracellular, periplasmatic (AM5_GLC_GLCAASEepp)
   N-(4-Hydroxyphenyl)Propanamide Glucuronide (AM5 Glucuronide) + H2O -> N-(4-Hydroxyphenyl)Propanamide (AM5) + D-glucuronate + H+  (periplasm)

39. Desmethylnoralfentanil Glucuronide (AM6 Glucuronide) beta-glucuronidase  extracellular, periplasmatic (AM6_GLC_GLCAASEepp)
   Desmethylnoralfentanil Glucuronide (AM6 Glucuronide) + H2O -> Desmethylnoralfentanil (AM6) + D-glucuronate + H+  (periplasm)

40. Carboxylamiodarone Glucuronide (M19) beta-glucuronidase  extracellular, periplasmatic (AMIO_C_GLC_GLCAASEepp)
   Carboxylamiodarone Glucuronide (M19) + H2O -> Carboxylamiodarone (M12) + D-glucuronate + H+  (periplasm)

41. Amiodarone Glucuronide (M16) beta-glucuronidase  extracellular, periplasmatic (AMIO_GLC_GLCAASEepp)
   Amiodarone Glucuronide (M16) + H2O -> Amiodarone + D-glucuronate + H+  (periplasm)

42. Amantadine M6 Glucuronide beta-glucuronidase  extracellular, periplasmatic (AMNTD_M6_GLC_GLCAASEepp)
   Amantadine M6 Glucuronide + H2O -> Oxidation Product Of M3 M6 + D-glucuronate  (periplasm)

43. 4-Aminobenzoylglycine Glucuronide beta-glucuronidase  extracellular, periplasmatic (AMN_B_GLY_GLC_GLCAASEepp)
   4-Aminobenzoylglycine Glucuronide + H2O -> 4-Aminobenzoylglycine + D-glucuronate  (periplasm)

44. atorvastatin-acyl-glucuronide / G2 beta-glucuronidase  extracellular, periplasmatic (ATVACYLGLUC_GLCAASEepp)
   atorvastatin-acyl-glucuronide / G2 -> atorvastatin-lactone + D-glucuronate  (periplasm)

45. atorvastatin-ether-glucuronide -G1 beta-glucuronidase  extracellular, periplasmatic (ATVETHGLUC_GLCAASEepp)
   atorvastatin-ether-glucuronide -G1 + 2 H2O -> atorvastatin-acid + 2 D-glucuronate  (periplasm)

46. atorvastatin-lactone-ether-glucuronide / G3 beta-glucuronidase  extracellular, periplasmatic (ATVLACGLUC_GLCAASEepp)
   atorvastatin-lactone-ether-glucuronide / G3 + H2O -> atorvastatin-lactone + D-glucuronate  (periplasm)

47. Bis-(P-Hydroxy-Phenyl)-Pyridyl-2-Methane Glucuronide beta-glucuronidase  extracellular, periplasmatic (BHPM_GLC_GLCAASEepp)
   Bis-(P-Hydroxy-Phenyl)-Pyridyl-2-Methane Glucuronide + H2O -> (Bis-(P-Hydroxyphenyl)-Pyridyl-2-Methane + D-glucuronate + H+  (periplasm)

48. BILR M10 beta-glucuronidase  extracellular, periplasmatic (BILR_M10_GLCAASEepp)
   BILR M10 + H2O -> BILR 355 + D-glucuronate + H+  (periplasm)

49. BILR M12 beta-glucuronidase  extracellular, periplasmatic (BILR_M12_GLCAASEepp)
   BILR M12 + H2O -> BILR M7 + D-glucuronate + H+  (periplasm)

50. BILR M15 beta-glucuronidase  extracellular, periplasmatic (BILR_M15_GLCAASEepp)
   BILR M15 + H2O -> BILR M14 + D-glucuronate + H+  (periplasm)

51. BILR M16 beta-glucuronidase  extracellular, periplasmatic (BILR_M16_GLCAASEepp)
   BILR M16 + H2O -> BILR 355 + D-glucuronate + H+  (periplasm)

52. Bosentan Glucuronide beta-glucuronidase  extracellular, periplasmatic (BSN_GLC_GLCAASEepp)
   Bosentan Glucuronide + H2O -> Bosentan + D-glucuronate + H+  (periplasm)

53. Benzoic acid glucuronide beta-glucuronidase  extracellular, periplasmatic (BZ_GLC_GLCAASEepp)
   Benzoic Acid Glucuronide + H2O -> benzoate + D-glucuronate + H+  (periplasm)

54. Chloramphenicol Microbiota nitroreduction (CAP_NR)
   Chloramphenicol + H+ + NADPH <-> H2O + NADP+ + Nitrosochloramphenicol  (cytoplasm)
   Genes: 817.1.3081.peg or 817.1.4172.peg

55. S-carboxy ibuprofen beta-glucuronidase  extracellular, periplasmatic (CARIBUP_S_GLCAASEepp)
   S-carboxy ibuprofen glucuronide + H2O -> S-carboxy ibuprofen + D-glucuronate + H+  (periplasm)

56. Carbamazepine Glucuronide beta-glucuronidase  extracellular, periplasmatic (CBZ_GLC_GLCAASEepp)
   Carbamazepine Glucuronide + H2O -> Carbamazepine + D-glucuronate  (periplasm)

57. CD6168 Glucuronide beta-glucuronidase  extracellular, periplasmatic (CD6168_GLC_GLCAASEepp)
   CD6168 Glucuronide + H2O -> CD6168 + D-glucuronate + 2 H+  (periplasm)

58. Chloramphenicol 3-Glucuronide beta-glucuronidase  extracellular, periplasmatic (CHLPHNCL_GLC_GLCAASEepp)
   Chloramphenicol 3-Glucuronide + H2O -> Chloramphenicol + D-glucuronate  (periplasm)

59. Carboxycelecoxib Glucuronide beta-glucuronidase  extracellular, periplasmatic (CLCXB_C_GLC_GLCAASEepp)
   Carboxycelecoxib Glucuronide + H2O -> Carboxycelecoxib + D-glucuronate + H+  (periplasm)

60. Celecoxib Glucuronide beta-glucuronidase  extracellular, periplasmatic (CLCXB_GLC_GLCAASEepp)
   Celecoxib Glucuronide + H2O -> Celecoxib + D-glucuronate  (periplasm)

61. Clopidogrel Acyl-Beta-D-Glucuronide beta-glucuronidase  extracellular, periplasmatic (CLOBI_GLC_GLCAASEepp)
   Clopidogrel Acyl-Beta-D-Glucuronide + H2O -> Clopidogrel Carboxylic Acid + D-glucuronate  (periplasm)

62. cerivastatin-M1-glucuronide beta-glucuronidase  extracellular, periplasmatic (CVM1GLUC_GLCAASEepp)
   cerivastatin-M1-glucuronide + H2O -> cerivastatin-M1 + D-glucuronate  (periplasm)

63. cerivastatin-M23-glucuronide beta-glucuronidase  extracellular, periplasmatic (CVM23GLUC_GLCAASEepp)
   cerivastatin-M23-glucuronide + H2O -> cerivastatin-M23 + D-glucuronate  (periplasm)

64. Clonazepam Microbiota nitroreduction (CZP_NR)
   Clonazepam + 3 H+ + 3 NADPH <-> 7-Aminoclonazepam + 2 H2O + 3 NADP+  (cytoplasm)
   Genes: 817.1.3081.peg or 817.1.4172.peg

65. Deaminated Amiodarone Glucuronide (M14) beta-glucuronidase  extracellular, periplasmatic (DAA_GLC_GLCAASEepp)
   Deaminated Amiodarone Glucuronide (M14) + H2O -> Deaminated Amiodarone (M5) + D-glucuronate  (periplasm)

66. Diclofenac Acyl Glucuronide beta-glucuronidase  extracellular, periplasmatic (DCF_GLC_GLCAASEepp)
   Diclofenac Acyl Glucuronide + H2O -> Diclofenac + D-glucuronate + H+  (periplasm)

67. Di-N-Desethylamiodarone Glucuronide Conjugate (DDEA_Glc) beta-glucuronidase  extracellular, periplasmatic (DDEA_GLC_GLCAASEepp)
   Di-N-Desethylamiodarone Glucuronide Conjugate (DDEA_Glc) + H2O -> Di-N-Desethylamiodarone (DDEA) + D-glucuronate  (periplasm)

68. Desmethylastemozole Glucuronide beta-glucuronidase  extracellular, periplasmatic (DES_ASTZL_GLC_GLCAASEepp)
   Desmethylastemozole Glucuronide + H2O -> Desmethylastemizole + D-glucuronate  (periplasm)

69. Cytidine Deaminase (Gemcitabine) (DFDCYTDD)
   Gemcitabine + H2O + H+ -> 2,2-Difluorodeoxyuridine + Ammonium  (cytoplasm)
   Genes: 817.1.4395.peg

70. Digoxin 16-Glucuronide beta-glucuronidase  extracellular, periplasmatic (DIGOXIN_GLC_GLCAASEepp)
   Digoxin 16-Glucuronide + H2O -> Digoxin + D-glucuronate + H+  (periplasm)

71. Deleobuvir Glucuronide beta-glucuronidase  extracellular, periplasmatic (DLB_GLC_GLCAASEepp)
   Deleobuvir Glucuronide + H2O -> Deleobuvir + D-glucuronate + 2 H+  (periplasm)

72. Donepezil Metabolite M11 beta-glucuronidase  extracellular, periplasmatic (DNPZ_M11_GLCAASEepp)
   Donepezil Metabolite M11 + H2O -> 6-O-Desmethyldonepezil + D-glucuronate  (periplasm)

73. Donepezil Metabolite M12 beta-glucuronidase  extracellular, periplasmatic (DNPZ_M12_GLCAASEepp)
   Donepezil Metabolite M12 + H2O -> 5-O-Desmethyl Donepezil + D-glucuronate  (periplasm)

74. Donepezil Metabolite M13 beta-glucuronidase  extracellular, periplasmatic (DNPZ_M13_GLCAASEepp)
   Donepezil Metabolite M13 + H2O -> Donepezil Metabolite M9 + D-glucuronate  (periplasm)

75. Donepezil Metabolite M14 beta-glucuronidase  extracellular, periplasmatic (DNPZ_M14_GLCAASEepp)
   Donepezil Metabolite M14 + H2O -> Donepezil Metabolite M9 + D-glucuronate  (periplasm)

76. Etravarine Dihydroxylated Glucuronide beta-glucuronidase  extracellular, periplasmatic (DOH_ETR_GLC_GLCAASEepp)
   Etravarine Dihydroxylated Glucuronide + H2O -> Etravarine Dihydroxylated (M4, M5, M6) + D-glucuronate + H+  (periplasm)

77. Dihydroxyvoriconazole Glucuronide beta-glucuronidase  extracellular, periplasmatic (DOH_VCZ_GLC_GLCAASEepp)
   Dihydroxyvoriconazole Glucuronide + H2O -> Dihydroxyvoriconazole + D-glucuronate + H+  (periplasm)

78. Dextrorphan O-Glucuronide beta-glucuronidase  extracellular, periplasmatic (DXO_GLC_GLCAASEepp)
   Dextrorphan O-Glucuronide + H2O -> Dextrorphan + D-glucuronate + H+  (periplasm)

79. Efavirenz Glucuronide beta-glucuronidase  extracellular, periplasmatic (EFV_GLC_GLCAASEepp)
   Efavirenz Glucuronide + H2O -> Efavirenz + D-glucuronate + H+  (periplasm)

80. Eltrombopag Glucuronide (M2) beta-glucuronidase  extracellular, periplasmatic (ELTR_GLC_GLCAASEepp)
   Eltrombopag Glucuronide (M2) + H2O -> Eltrombopag + D-glucuronate + H+  (periplasm)

81. Eltrombopag M4 (Glucuronide Conjugate) beta-glucuronidase  extracellular, periplasmatic (ELTR_M4_GLCAASEepp)
   Eltrombopag M4 (Glucuronide Conjugate) + H2O -> D-glucuronate + H+ + Sb_Y (Intermediate Of M4)  (periplasm)

82. Estradiol-17-glucuronide beta-glucuronidase  extracellular, periplasmatic (ESTRADIOLGLC_GLCAASEepp)
   17beta-estradiol 3-glucosiduronic acid + H2O -> Estradiol c + D-glucuronate + H+  (periplasm)

83. Estriol-16-glucuronide beta-glucuronidase  extracellular, periplasmatic (ESTRIOLGLC_GLCAASEepp)
   16-Glucuronide-estriol + H2O -> Estriol c + D-glucuronate + H+  (periplasm)

84. Estrone-3-glucuronide beta-glucuronidase  extracellular, periplasmatic (ESTRONEGLC_GLCAASEepp)
   estrone 3-glucosiduronic acid + H2O -> Estrone cytosol + D-glucuronate + H+  (periplasm)

85. Ezetimibe Glucuronide beta-glucuronidase  extracellular, periplasmatic (EZTMB_GLC_GLCAASEepp)
   Ezetimibe Glucuronide + H2O -> Ezetimibe + D-glucuronate  (periplasm)

86. fluvstatin-glucuronide beta-glucuronidase  extracellular, periplasmatic (FVSGLUC_GLCAASEepp)
   fluvstatin-glucuronide + H2O -> fluvastatin + D-glucuronate  (periplasm)

87. des-isopropyl-dihydro-fluvastatin-tetranor-glucuronide beta-glucuronidase  extracellular, periplasmatic (FVSTETGLU_GLCAASEepp)
   des-isopropyl-dihydro-fluvastatin-tetranor-glucuronide + H2O -> des-isopropyl-dihydro-fluvastatin-tetranor + D-glucuronate  (periplasm)

88. B-Galactosidase (Lactulose), Extracellular, periplasmatic (GALASE_LACTLepp)
   H2O + Lactulose -> D-Fructose + D-Galactose  (periplasm)

89. Galantamine Glucuronide beta-glucuronidase  extracellular, periplasmatic (GLTMN_GLC_GLCAASEepp)
   Galantamine Glucuronide + H2O -> D-glucuronate + Galantamine  (periplasm)

90. Gemfibrozil 1-O-Beta-Glucuronide beta-glucuronidase  extracellular, periplasmatic (GMFL_GLC_GLCAASEepp)
   Gemfibrozil 1-O-Beta-Glucuronide + H2O -> D-glucuronate + Gemfibrozil + H+  (periplasm)

91. M3 Glucuronide beta-glucuronidase  extracellular, periplasmatic (GMFL_MIII_GLC_GLCAASEepp)
   M3 Glucuronide + H2O -> D-glucuronate + Gemfibrozil M3 (Benzoic Acid Metabolite) + H+  (periplasm)

92. M2 Glucuronide beta-glucuronidase  extracellular, periplasmatic (GMFL_MII_GLC_GLCAASEepp)
   M2 Glucuronide + H2O -> D-glucuronate + Gemfibrozil M2 (Benzyl Alcohol Metabolite) + H+  (periplasm)

93. M1 Glucuronide beta-glucuronidase  extracellular, periplasmatic (GMFL_MI_GLC_GLCAASEepp)
   M1 Glucuronide + H2O -> D-glucuronate + Gemfibrozil M1 (4-Ring Hydroxylated Metabolite) + H+  (periplasm)

94. glucuronide-thiomethyl-acetaminophen conjugate beta-glucuronidase  extracellular, periplasmatic (GTACMP_GLCAASEepp)
   glucuronide-thiomethyl-acetaminophen conjugate + H2O -> D-glucuronate + thiomethyl-conjugate-acetaminophen  (periplasm)

95. H+/K+ Gastric/Non-Gastric P-ATPase And ABC ATPase, periplasmatic (HKtpp), EC 3.6.3.10, 3.6.3.12
   ATP [cytoplasm] + H2O [cytoplasm] + potassium [periplasm] -> ADP [cytoplasm] + H+ [periplasm] + potassium [cytoplasm] + phosphate [cytoplasm]

96. Hesperetin 3 7-Diglucuronide beta-glucuronidase  extracellular, periplasmatic (HST_37_DIGLC_GLCAASEe2pp)
   H2O + Hesperetin 3,7-Diglucuronide -> D-glucuronate + Hesperetin 3-O-Glucuronide (Aglycone Of Hesperidin)  (periplasm)

97. Hesperetin 3-O-Glucuronide (Aglycone Of Hesperidin) beta-glucuronidase  extracellular, periplasmatic (HST_3_GLC_GLCAASEepp)
   H2O + Hesperetin 3-O-Glucuronide (Aglycone Of Hesperidin) -> D-glucuronate + Hesperetin  (periplasm)

98. Hesperetin 3 7-Diglucuronide beta-glucuronidase  extracellular, periplasmatic (HST_37_DIGLC_GLCAASEepp)
   H2O + Hesperetin 3,7-Diglucuronide -> D-glucuronate + Hesperetin 7-O-Glucuronide (Aglycone Of Hesperidin)  (periplasm)

99. Hesperetin 7-O-Glucuronide (Aglycone Of Hesperidin) beta-glucuronidase  extracellular, periplasmatic (HST_7_GLC_GLCAASEepp)
   H2O + Hesperetin 7-O-Glucuronide (Aglycone Of Hesperidin) -> D-glucuronate + Hesperetin  (periplasm)

100. Hesperetin 3-O-Glucuronide 7-Sulfate beta-glucuronidase  extracellular, periplasmatic (HST_3GLC_7S_GLCAASEepp)
   H2O + Hesperetin 3-O-Glucuronide 7-Sulfate -> D-glucuronate + H+ + Hesperetin 7-O-Sulfate  (periplasm)

101. Hesperetin 7-O-Glucuronide 3-Sulfate beta-glucuronidase  extracellular, periplasmatic (HST_7GLC_3S_GLCAASEepp)
   H2O + Hesperetin 7-O-Glucuronide 3-Sulfate -> D-glucuronate + H+ + Hesperetin 3-O-Sulfate  (periplasm)

102. ibuprofen acyl glucuronide beta-glucuronidase  extracellular, periplasmatic (IBUPGLUC_GLCAASEepp)
   H2O + ibuprofen acyl glucuronide -> D-glucuronate + H+ + ibuprofen-S  (periplasm)

103. Indomethacin Glucuronide beta-glucuronidase  extracellular, periplasmatic (IMN_GLC_GLCAASEepp)
   H2O + Indomethacin Glucuronide -> D-glucuronate + H+ + Indomethacin  (periplasm)

104. Indanyl Glucuronide M1 beta-glucuronidase  extracellular, periplasmatic (INV_M1_GLCAASEepp)
   H2O + Indanyl Glucuronide M1 -> D-glucuronate + H+ + Indinavir  (periplasm)

105. Isosorbide 5-Mononitrate 2-Beta-D-Glucuronide beta-glucuronidase  extracellular, periplasmatic (ISOSORBIDE_5MN_GLC_GLCAASEepp)
   H2O + Isosorbide 5-Mononitrate 2-Beta-D-Glucuronide -> D-glucuronate + Isosorbide 5-Mononitrate  (periplasm)

106. Beta-2-1 fructan degradation, extracellular, periplasmatic (KESTOASEepp)
   2 H2O + Kestose (2 fru, 1 glc inulin-type fructo-oligosaccharide) -> 2 D-Fructose + D-glucose  (periplasm)

107. Beta-2-1 fructan degradation, extracellular, periplasmatic (KESTOPTASEepp)
   4 H2O + Kestopentaose (4 fru, 1 glc inulin-type fructo-oligosaccharide) -> 4 D-Fructose + D-glucose  (periplasm)

108. Beta-2-1 fructan degradation, extracellular, periplasmatic (KESTOTTRASEepp)
   3 H2O + Kestotetraose (3 fru, 1 glc inulin-type fructo-oligosaccharide) -> 3 D-Fructose + D-glucose  (periplasm)

109. Ketoprofen Glucuronide beta-glucuronidase  extracellular, periplasmatic (KPROFEN_GLC_GLCAASEepp)
   H2O + Ketoprofen Glucuronide -> D-glucuronate + H+ + Ketoprofen (2-(3-Benzoylphenyl)Propionic Acid)  (periplasm)

110. Losartan-N1-glucuronide beta-glucuronidase  extracellular, periplasmatic (LSTN1GLUC_GLCAASEepp)
   H2O + Losartan-N1-glucuronide -> D-glucuronate + H+ + Losartan  (periplasm)

111. Losartan-M4 (glucuronide derivative) beta-glucuronidase  extracellular, periplasmatic (LSTNM4_GLCAASEepp)
   H2O + Losartan-M4 (glucuronide derivative) -> D-glucuronate + H+ + Losartan-E3174/ losartan-M6  (periplasm)

112. Losartan-N2-glucuronide / Losartan-M7 beta-glucuronidase  extracellular, periplasmatic (LSTNM7_GLCAASEepp)
   H2O + Losartan-N2-glucuronide / Losartan-M7 -> D-glucuronate + H+ + Losartan  (periplasm)

113. Midazolam-glucuronide beta-glucuronidase  extracellular, periplasmatic (MDZGLC_GLCAASEepp)
   H2O + Midazolam-Glucuronide -> D-glucuronate + Midazolam  (periplasm)

114. Midazolam Glucuronide beta-glucuronidase  extracellular, periplasmatic (MDZ_GLC_GLCAASEepp)
   H2O + Midazolam Glucuronide -> D-glucuronate + Midazolam  (periplasm)

115. Misonidazole Glucuronide beta-glucuronidase  extracellular, periplasmatic (MISO_GLC_GLCAASEepp)
   H2O + Misonidazole Glucuronide -> D-glucuronate + Misonidazole  (periplasm)

116. Morphine 3-Glucuronide beta-glucuronidase  extracellular, periplasmatic (MRPHN_3GLC_GLCAASEepp)
   H2O + Morphine 3-Glucuronide -> D-glucuronate + H+ + Morphine  (periplasm)

117. Morphine 6-Glucuronide beta-glucuronidase  extracellular, periplasmatic (MRPHN_6GLC_GLCAASEepp)
   H2O + Morphine 6-Glucuronide -> D-glucuronate + H+ + Morphine  (periplasm)

118. Metronidazole Beta-D-Glucuronide beta-glucuronidase  extracellular, periplasmatic (MTZ_GLC_GLCAASEepp)
   H2O + Metronidazole Beta-D-Glucuronide -> D-glucuronate + Metronidazole  (periplasm)

119. Nisoldipine (M5) Glucuronide beta-glucuronidase  extracellular, periplasmatic (NSLDP_M5_GLC_GLCAASEepp)
   H2O + Nisoldipine (M5) Glucuronide -> D-glucuronate + H+ + Nisoldipine (M5)  (periplasm)

120. Norverapamil Glucuronide beta-glucuronidase  extracellular, periplasmatic (NVERP_GLC_GLCAASEepp)
   H2O + H+ + Norverapamil Glucuronide -> D-glucuronate + Norverapamil  (periplasm)

121. Nitrazepam Microbiota nitroreduction (NZP_NR)
   3 H+ + 3 NADPH + Nitrazepam, Benzalin, Neozepam <-> 7-Amino Nitrozepam + 2 H2O + 3 NADP+  (cytoplasm)
   Genes: 817.1.3081.peg or 817.1.4172.peg

122. N-Hydroxylated Phenacetin Glucuronide beta-glucuronidase  extracellular, periplasmatic (N_OH_PHTN_GLC_GLCAASEepp)
   N-Hydroxylated Phenacetin Glucuronide + H2O -> N-Hydroxylated Phenacetin + D-glucuronate  (periplasm)

123. O-Desmethylepigalantamine Glucuronide beta-glucuronidase  extracellular, periplasmatic (ODSM_EGLTMN_GLC_GLCAASEepp)
   H2O + O-Desmethylepigalantamine Glucuronide -> D-glucuronate + O-Desmethylepigalantamine  (periplasm)

124. O-Desmethylgalantamine Glucuronide beta-glucuronidase  extracellular, periplasmatic (ODSM_GLTMN_GLC_GLCAASEepp)
   H2O + O-Desmethylgalantamine Glucuronide -> D-glucuronate + O-Desmethylgalantamine  (periplasm)

125. Etravarine Monohydroxylated Glucuronide (M7) beta-glucuronidase  extracellular, periplasmatic (OH_ETR_GLC_GLCAASEepp)
   H2O + Etravarine Monohydroxylated Glucuronide (M7) -> D-glucuronate + H+ + Etravarine Monohydroxylated (M1, M2, M3)  (periplasm)

126. Phenobarbital O-Glucuronide beta-glucuronidase  extracellular, periplasmatic (OH_PBL_GLC_GLCAASEepp)
   H2O + Phenobarbital O-Glucuronide -> D-glucuronate + P-Hydroxyphenobarbital  (periplasm)

127. 3-(3-hydroxyphenyl)propionate glucuronide beta-glucuronidase  extracellular, periplasmatic (PHPPA_GLC_GLCAASEepp)
   H2O + 3-(3-Hydroxyphenyl)Propionate Glucuronide -> D-glucuronate + p-hydroxyphenylpropionic acid  (periplasm)

128. Phenacetin Glucuronide beta-glucuronidase  extracellular, periplasmatic (PHTN_GLC_GLCAASEepp)
   H2O + Phenacetin Glucuronide -> N-Hydroxylated Phenacetin + D-glucuronate  (periplasm)

129. Probenecid Acyl Beta-D-Glucuronide beta-glucuronidase  extracellular, periplasmatic (PROB_GLC_GLCAASEepp)
   H2O + Probenecid Acyl Beta-D-Glucuronide -> D-glucuronate + H+ + Probenecid  (periplasm)

130. Prontosil Glucuronide beta-glucuronidase  extracellular, periplasmatic (PRONT_GLC_GLCAASEepp)
   H2O + Prontosil Glucuronide -> D-glucuronate + Prontosil  (periplasm)

131. Propranolol Glucuronide beta-glucuronidase  extracellular, periplasmatic (PROPL_GLC_GLCAASEepp)
   H2O + Propranolol Glucuronide -> D-glucuronate + Propranolol  (periplasm)

132. Paroxetine Mii Glucuronide beta-glucuronidase  extracellular, periplasmatic (PRX_MII_GLC_GLCAASEepp)
   H2O + Paroxetine Mii Glucuronide -> D-glucuronate + H+ + Paroxetine Mii  (periplasm)

133. Paroxetine Mi Glucuronide beta-glucuronidase  extracellular, periplasmatic (PRX_MI_GLC_GLCAASEepp)
   H2O + Paroxetine Mi Glucuronide -> D-glucuronate + H+ + Paroxetine Mi  (periplasm)

134. pitavastatin-glucuronide beta-glucuronidase  extracellular, periplasmatic (PTVSTGLUC_GLCAASEepp)
   2 H2O + pitavastatin-glucuronide -> 2 D-glucuronate + 2 H+ + pitavastatin  (periplasm)

135. pravastatin glucuronide beta-glucuronidase  extracellular, periplasmatic (PVSGLUC_GLCAASEepp)
   H2O + pravastatin glucuronide -> D-glucuronate + pravastatin  (periplasm)

136. Pyrimidine-Nucleoside Phosphorylase (Brivudine) (PYNP_BRV)
   2 Brivudine + O2 + 2 phosphate -> 2 (E)-5-(2-Bromovinyl)Uracil + 2 alpha-D-Ribose 1-phosphate  (cytoplasm)
   Genes: 817.1.1056_17.peg

137. Pyrimidine-Nucleoside Phosphorylase (Sorivudine) (PYNP_SRV)
   phosphate + Sorivudine -> (E)-5-(2-Bromovinyl)Uracil + alpha-D-Ribose 1-phosphate  (cytoplasm)
   Genes: 817.1.1056_17.peg

138. Lactam N-Glucuronide Of R406 beta-glucuronidase  extracellular, periplasmatic (R406_GLC_GLCAASEepp)
   H2O + Lactam N-Glucuronide Of R406 -> D-glucuronate + H+ + R406  (periplasm)

139. Glucuronide R529 beta-glucuronidase  extracellular, periplasmatic (R529_GLC_GLCAASEepp)
   H2O + Glucuronide R529 -> D-glucuronate + H+ + R529  (periplasm)

140. Regorafenib-glucuronide beta-glucuronidase  extracellular, periplasmatic (REGFNB_GLC_GLCAASEepp)
   H2O + regorafenib-N-ß-glucuronide -> D-glucuronate + H+ + Regorafenib  (periplasm)

141. Repaglinide Acyl-Beta-D-Glucuronide beta-glucuronidase  extracellular, periplasmatic (REP_GLC_GLCAASEepp)
   H2O + Repaglinide Acyl-Beta-D-Glucuronide -> D-glucuronate + H+ + Repaglinide  (periplasm)

142. SKF 104557 Carbamyl Glucuronide beta-glucuronidase  extracellular, periplasmatic (RPN_104557_CB_GLC_GLCAASEepp)
   H2O + SKF 104557 Carbamyl Glucuronide -> CO2 + D-glucuronate + H+ + SKF 104557 (N-Despropyl Ropinirole)  (periplasm)

143. SKF 96990 Glucuronide beta-glucuronidase  extracellular, periplasmatic (RPN_96990_GLC_GLCAASEepp)
   H2O + SKF 96990 Glucuronide -> D-glucuronate + SKF 96990  (periplasm)

144. SKF 89124 Glucuronide beta-glucuronidase  extracellular, periplasmatic (RPN_OH_GLC_GLCAASEepp)
   H2O + SKF 89124 Glucuronide -> D-glucuronate + Hydroxy Ropinirole  (periplasm)

145. rosuvastatin-glucuronide beta-glucuronidase  extracellular, periplasmatic (RSVGLUC_GLCAASEepp)
   2 H2O + rosuvastatin-glucuronide -> 2 D-glucuronate + 2 H+ + rosuvastatin  (periplasm)

146. R-6-Hydroxywarfarin Glucuronate beta-glucuronidase  extracellular, periplasmatic (R_6OH_WARF_GLC_GLCAASEepp)
   R-6-Hydroxywarfarin Glucuronate + H2O -> R-6-Hydroxywarfarin + D-glucuronate + 2 H+  (periplasm)

147. R-7-Hydroxy Warfarin Glucuronate beta-glucuronidase  extracellular, periplasmatic (R_7OH_WARF_GLC_GLCAASEepp)
   R-7-Hydroxy Warfarin Glucuronate + H2O -> R-7-Hydroxywarfarin + D-glucuronate + 2 H+  (periplasm)

148. R-8-Hydroxywarfarin Glucuronate beta-glucuronidase  extracellular, periplasmatic (R_8OH_WARF_GLC_GLCAASEepp)
   R-8-Hydroxywarfarin Glucuronate + H2O -> R-8-Hydroxywarfarin + D-glucuronate + 2 H+  (periplasm)

149. SCH 488128 beta-glucuronidase  extracellular, periplasmatic (SCH_488128_GLCAASEepp)
   H2O + SCH 488128 -> Ezetimibe + D-glucuronate  (periplasm)

150. SCH 57871 Glucuronide beta-glucuronidase  extracellular, periplasmatic (SCH_57871_GLC_GLCAASEepp)
   H2O + SCH 57871 Glucuronide -> D-glucuronate + SCH 57871  (periplasm)

151. Nw 1689 Acyl Glucuronide beta-glucuronidase  extracellular, periplasmatic (SFND_1689_GLC_GLCAASEepp)
   H2O + Nw 1689 Acyl Glucuronide -> D-glucuronate + H+ + Nw 1689 (N-Dealkylated Safinamide)  (periplasm)

152. Sulfathiazole Glucuronide beta-glucuronidase  extracellular, periplasmatic (SFTZ_GLC_GLCAASEepp)
   H2O + Sulfathiazole Glucuronide -> D-glucuronate + Sulfathiazole  (periplasm)

153. simvastatin-acyl-glucuronide beta-glucuronidase  extracellular, periplasmatic (SIMVGLUC_GLCAASEepp)
   H2O + simvastatin-acyl-glucuronide -> D-glucuronate + H+ + simvastatin dihydroxy acid form  (periplasm)

154. 2-Sulfamoylacetylphenol Glucuronide beta-glucuronidase  extracellular, periplasmatic (SMAP_GLC_GLCAASEepp)
   H2O + 2-Sulfamoylacetylphenol Glucuronide -> D-glucuronate + H+ + 2-Sulfamoylacetylphenol  (periplasm)

155. SN38 glucuronide beta-glucuronidase  extracellular, periplasmatic (SN38G_GLCAASEepp)
   H2O + SN38 glucuronide -> D-glucuronate + H+ + SN-38  (periplasm)

156. Sulfinpyrazone Glucuronide beta-glucuronidase  extracellular, periplasmatic (SPZ_GLC_GLCAASEepp)
   H2O + Sulfinpyrazone Glucuronide -> D-glucuronate + Sulfinpyrazone  (periplasm)

157. Sulfinpyrazone Sulfone Glucuronide beta-glucuronidase  extracellular, periplasmatic (SPZ_SFN_GLC_GLCAASEepp)
   H2O + Sulfinpyrazone Sulfone Glucuronide -> D-glucuronate + Sulfinpyrazone Sulfone  (periplasm)

158. Sitagliptin M3 (Ether Glucuronide Conjugate Of A Hydroxylated Derivative) beta-glucuronidase  extracellular, periplasmatic (STG_M3_GLCAASEepp)
   H2O + Sitagliptin M3 (Ether Glucuronide Conjugate Of A Hydroxylated Derivative) -> D-glucuronate + Sitagliptin  (periplasm)

159. Sitagliptin M4 (N-Carbomyl Glucuronide Conjugate) beta-glucuronidase  extracellular, periplasmatic (STG_M4_GLCAASEepp)
   H2O + H+ + Sitagliptin M4 (N-Carbomyl Glucuronide Conjugate) -> CO2 + D-glucuronate + Sitagliptin  (periplasm)

160. S-4-Hydroxywarfarin Glucuronate beta-glucuronidase  extracellular, periplasmatic (S_4OH_WARF_GLC_GLCAASEepp)
   S-4-Hydroxywarfarin Glucuronate + H2O -> S-4-Hydroxywarfarin + D-glucuronate + 2 H+  (periplasm)

161. S-6-Hydroxywarfarin Glucuronate beta-glucuronidase  extracellular, periplasmatic (S_6OH_WARF_GLC_GLCAASEepp)
   S-6-Hydroxywarfarin Glucuronate + H2O -> S-6-Hydroxywarfarin + D-glucuronate + 2 H+  (periplasm)

162. N-(2-Methyl-3-Chlorophenyl)-Anthranilic Acid beta-glucuronidase  extracellular, periplasmatic (TAT_GLCAASEepp)
   H2O + N-(2-Methyl-3-Chlorophenyl)-Anthranilic Acid -> D-glucuronate + H+ + Tolfenamic Acid  (periplasm)

163. Troglitazone Glucuronide beta-glucuronidase  extracellular, periplasmatic (TGZ_GLC_GLCAASEepp)
   H2O + Troglitazone Glucuronide -> D-glucuronate + Troglitazone  (periplasm)

164. N-(2-Hydroxymethyl-3-Chlorophenyl)-Anthranilic Acid beta-glucuronidase  extracellular, periplasmatic (TLF_A_M1_GLCAASEepp)
   H2O + N-(2-Hydroxymethyl-3-Chlorophenyl)-Anthranilic Acid -> D-glucuronate + H+ + Tolfenamic Acid 2  (periplasm)

165. N-(2-Hydroxymethyl-3-Chloro-4-Hydroxyphenyl)-Anthranilic Acid beta-glucuronidase  extracellular, periplasmatic (TLF_A_M2_GLCAASEepp)
   H2O + N-(2-Hydroxymethyl-3-Chloro-4-Hydroxyphenyl)-Anthranilic Acid -> D-glucuronate + H+ + Tolfenamic Acid 2A  (periplasm)

166. N-(2-Formyl-3-Chlorophenyl) Anthranilic Acid beta-glucuronidase  extracellular, periplasmatic (TLF_A_M3_GLCAASEepp)
   H2O + N-(2-Formyl-3-Chlorophenyl) Anthranilic Acid -> D-glucuronate + H+ + Tolfenamic Acid 3  (periplasm)

167. Tolfenamic Acid M4A beta-glucuronidase  extracellular, periplasmatic (TLF_A_M4A_GLCAASEepp)
   H2O + Tolfenamic Acid M4A -> D-glucuronate + H+ + Tolfenamic Acid 1A  (periplasm)

168. N-(2-Methyl-3- Chloro-4-Hydroxyphenyl)-Anthranilic Acid beta-glucuronidase  extracellular, periplasmatic (TLF_A_M4_GLCAASEepp)
   H2O + N-(2-Methyl-3- Chloro-4-Hydroxyphenyl)-Anthranilic Acid -> D-glucuronate + H+ + Tolfenamic Acid 1A  (periplasm)

169. Tolfenamic Acid M5A beta-glucuronidase  extracellular, periplasmatic (TLF_A_M5A_GLCAASEepp)
   H2O + Tolfenamic Acid M5A -> D-glucuronate + Tolfenamic Acid 1B  (periplasm)

170. Tolfenamic Acid M5B beta-glucuronidase  extracellular, periplasmatic (TLF_A_M5B_GLCAASEepp)
   H2O + Tolfenamic Acid M5B -> D-glucuronate + N-(2-Methyl-3-Chloro-5-Hydroxyphenyl)-Anthranilic Acid  (periplasm)

171. N-(2-Methyl-3-Chloro-5-Hydroxyphenyl)-Anthranilic Acid beta-glucuronidase  extracellular, periplasmatic (TLF_A_M5_GLCAASEepp)
   H2O + N-(2-Methyl-3-Chloro-5-Hydroxyphenyl)-Anthranilic Acid -> D-glucuronate + H+ + Tolfenamic Acid 1B  (periplasm)

172. N-(2-Carboxy-3-Chlorophenyl)-Anthranilic Acid beta-glucuronidase  extracellular, periplasmatic (TLF_A_M6_GLCAASEepp)
   H2O + N-(2-Carboxy-3-Chlorophenyl)-Anthranilic Acid -> D-glucuronate + H+ + Tolfenamic Acid 4  (periplasm)

173. N-(2-Methyl-3-Chloro-4-Metoxyphenyl)-Anthranilic Acid beta-glucuronidase  extracellular, periplasmatic (TLF_A_M9_GLCAASEepp)
   H2O + N-(2-Methyl-3-Chloro-4-Metoxyphenyl)-Anthranilic Acid -> D-glucuronate + H+ + Tolfenamic Acid 1X  (periplasm)

174. Telmisartan Glucuronide beta-glucuronidase  extracellular, periplasmatic (TLMS_GLC_GLCAASEepp)
   H2O + Telmisartan Glucuronide -> D-glucuronate + H+ + Telmisartan  (periplasm)

175. Tolcapone N-Acetyl Amino Glucuronide beta-glucuronidase  extracellular, periplasmatic (TOLCP_AC_GLC_GLCAASEepp)
   H2O + Tolcapone N-Acetyl Amino Glucuronide -> D-glucuronate + Tolcapone N-Acetyl Amino Metabolite  (periplasm)

176. Tolcapone Amine Glucuronide beta-glucuronidase  extracellular, periplasmatic (TOLCP_AM_GLC_GLCAASEepp)
   H2O + Tolcapone Amine Glucuronide -> D-glucuronate + Tolcapone Amine Derivative  (periplasm)

177. Tolcapone 3-Beta-D-Glucuronide beta-glucuronidase  extracellular, periplasmatic (TOLCP_GLC_GLCAASEepp)
   H2O + Tolcapone 3-Beta-D-Glucuronide -> D-glucuronate + Tolcapone  (periplasm)

178. Tempol 1-O-Glucuronide And 4-O-Glucoside beta-glucuronidase  extracellular, periplasmatic (TPNO_1GLC_4G_GLCAASEepp)
   H2O + Tempol 1-O-Glucuronide And 4-O-Glucoside -> D-glucuronate + H+ + Tempol 4-O-Glucoside  (periplasm)

179. Tempol 4-O-Glucuronide beta-glucuronidase  extracellular, periplasmatic (TPNO_4GLC_GLCAASEepp)
   H2O + Tempol 4-O-Glucuronide -> D-glucuronate + H+ + Tempol Hydroxylamine  (periplasm)

180. thiomethyl-sulphoxide-acetaminophen-glucuronide beta-glucuronidase  extracellular, periplasmatic (TSACMGLUC_GLCAASEepp)
   H2O + thiomethyl-sulphoxide-acetaminophen-glucuronide -> D-glucuronate + thiomethyl-sulphoxide-conjugate-acetaminophen  (periplasm)

181. Eltrombopag M3 (Glucuronide Conjugate) beta-glucuronidase  extracellular, periplasmatic (ELTR_M3_GLCAASEepp)
   2 S-Adenosyl-L-homocysteine [cytoplasm] + Eltrombopag M3 (Glucuronide Conjugate) [periplasm] + 4 H+ [cytoplasm] + 2 NADH [cytoplasm] -> 2 S-Adenosyl-L-methionine [cytoplasm] + D-glucuronate [periplasm] + 2 NAD+ [cytoplasm] + Sb-611855 (Intermediate Of M3) [periplasm]

182. glucuronide-conjugate of 3-methoxy-acetaminophen beta-glucuronidase  extracellular, periplasmatic (GLC3MEACP_GLCAASEepp)
   S-Adenosyl-L-methionine [cytoplasm] + glucuronide-conjugate of 3-methoxy-acetaminophen [periplasm] + H2O [periplasm] -> 3-methoxy-acetaminophen [periplasm] + S-Adenosyl-L-homocysteine [cytoplasm] + D-glucuronate [periplasm] + H+ [periplasm]

Genes: 817.1.3081.peg, 817.1.4172.peg, 817.1.4395.peg, 817.1.1056_17.peg